A KEGG organism pathway
Organism: Bradyrhizobium guangdongense (Prokaryotes > Bacteria > Alphaproteobacteria > Bradyrhizobium)
The steps and any description are KEGG's general ones. This genome's genes are matched to them by orthology.

Reaction sequence 1
1) Pyruvate => (S)-2-Acetolactate. (S)-2-Acetolactate + CO2 <=> 2 Pyruvate (R00226, EC 2.2.1.6). Catalysed by acetolactate synthase I/II/III large subunit: X265_09140, X265_10650, X265_16745, X265_26140, X265_30395, X265_38210; acetolactate synthase I/III small subunit: X265_10655.
2) (S)-2-Acetolactate <=> 3-Hydroxy-3-methyl-2-oxobutanoic acid (R05071, EC 1.1.1.86). Catalysed by ketol-acid reductoisomerase: X265_10675.
3) 3-Hydroxy-3-methyl-2-oxobutanoic acid => (R)-2,3-Dihydroxy-3-methylbutanoate. (R)-2,3-Dihydroxy-3-methylbutanoate + NADP+ <=> 3-Hydroxy-3-methyl-2-oxobutanoic acid + NADPH + H+ (R04440, EC 1.1.1.86). Catalysed by ketol-acid reductoisomerase: X265_10675.
Alternative to steps 2-3: (S)-2-Acetolactate => (R)-2,3-Dihydroxy-3-methylbutanoate. (R)-2,3-Dihydroxy-3-methylbutanoate + NADP+ <=> (S)-2-Acetolactate + NADPH + H+ (R04439, EC 1.1.1.86). Catalysed by ketol-acid reductoisomerase: X265_10675.
4) (R)-2,3-Dihydroxy-3-methylbutanoate => 3-Methyl-2-oxobutanoic acid. (R)-2,3-Dihydroxy-3-methylbutanoate <=> 3-Methyl-2-oxobutanoic acid + H2O (R04441, EC 4.2.1.9). Catalysed by dihydroxy-acid dehydratase: ilvD (X265_12320), X265_19510, ilvD (X265_20385).
5) 3-Methyl-2-oxobutanoic acid <=> L-Valine. L-Valine + 2-Oxoglutarate <=> 3-Methyl-2-oxobutanoic acid + L-Glutamate (R01214, EC 2.6.1.42). Catalysed by branched-chain amino acid aminotransferase: X265_02815, X265_31615.
6) New starting compound: 2-Oxobutanoate => (S)-2-Aceto-2-hydroxybutanoate. Pyruvate + 2-Oxobutanoate <=> (S)-2-Aceto-2-hydroxybutanoate + CO2 (R08648, EC 2.2.1.6). Catalysed by acetolactate synthase I/II/III large subunit: X265_09140, X265_10650, X265_16745, X265_26140, X265_30395, X265_38210; acetolactate synthase I/III small subunit: X265_10655.
7) (S)-2-Aceto-2-hydroxybutanoate <=> (R)-3-Hydroxy-3-methyl-2-oxopentanoate (R05069, EC 1.1.1.86). Catalysed by ketol-acid reductoisomerase: X265_10675.
8) (R)-3-Hydroxy-3-methyl-2-oxopentanoate => (R)-2,3-Dihydroxy-3-methylpentanoate. (R)-2,3-Dihydroxy-3-methylpentanoate + NADP+ <=> (R)-3-Hydroxy-3-methyl-2-oxopentanoate + NADPH + H+ (R05068, EC 1.1.1.86). Catalysed by ketol-acid reductoisomerase: X265_10675.
9) (R)-2,3-Dihydroxy-3-methylpentanoate => (S)-3-Methyl-2-oxopentanoic acid. (R)-2,3-Dihydroxy-3-methylpentanoate <=> (S)-3-Methyl-2-oxopentanoic acid + H2O (R05070, EC 4.2.1.9). Catalysed by dihydroxy-acid dehydratase: ilvD, X265_19510.
10) (S)-3-Methyl-2-oxopentanoic acid <=> L-Isoleucine. L-Isoleucine + 2-Oxoglutarate <=> (S)-3-Methyl-2-oxopentanoic acid + L-Glutamate (R02199, EC 2.6.1.42). Catalysed by branched-chain amino acid aminotransferase: X265_02815, X265_31615.

Reaction sequence 2
1) L-Aspartate => 4-Phospho-L-aspartate. ATP + L-Aspartate <=> ADP + 4-Phospho-L-aspartate (R00480, EC 2.7.2.4). Catalysed by aspartate kinase: X265_02885, X265_36920.
2) 4-Phospho-L-aspartate => L-Aspartate 4-semialdehyde. L-Aspartate 4-semialdehyde + Orthophosphate + NADP+ <=> 4-Phospho-L-aspartate + NADPH + H+ (R02291, EC 1.2.1.11). Catalysed by aspartate-semialdehyde dehydrogenase: X265_01745, X265_20035.
3) L-Aspartate 4-semialdehyde => (2S,4S)-4-Hydroxy-2,3,4,5-tetrahydrodipicolinate. L-Aspartate 4-semialdehyde + Pyruvate <=> (2S,4S)-4-Hydroxy-2,3,4,5-tetrahydrodipicolinate + H2O (R10147, EC 4.3.3.7). Catalysed by 4-hydroxy-tetrahydrodipicolinate synthase: X265_04755, X265_21435, X265_21695, X265_22535, X265_30610, X265_31240.
4) (2S,4S)-4-Hydroxy-2,3,4,5-tetrahydrodipicolinate => 2,3,4,5-Tetrahydrodipicolinate. 2,3,4,5-Tetrahydrodipicolinate + NAD+ + H2O <=> (2S,4S)-4-Hydroxy-2,3,4,5-tetrahydrodipicolinate + NADH + H+ (R04198, EC 1.17.1.8). Catalysed by 4-hydroxy-tetrahydrodipicolinate reductase: X265_00785. Alternatively: 2,3,4,5-Tetrahydrodipicolinate + NADP+ + H2O <=> (2S,4S)-4-Hydroxy-2,3,4,5-tetrahydrodipicolinate + NADPH + H+ (R04199, EC 1.17.1.8). Catalysed by 4-hydroxy-tetrahydrodipicolinate reductase: X265_00785.
5) 2,3,4,5-Tetrahydrodipicolinate => N-Succinyl-2-L-amino-6-oxoheptanedioate. Succinyl-CoA + 2,3,4,5-Tetrahydrodipicolinate + H2O <=> CoA + N-Succinyl-2-L-amino-6-oxoheptanedioate (R04365, EC 2.3.1.117). Catalysed by 2,3,4,5-tetrahydropyridine-2,6-dicarboxylate N-succinyltransferase: dapD (X265_04495), dapD (X265_24860).
6) N-Succinyl-2-L-amino-6-oxoheptanedioate => N-Succinyl-LL-2,6-diaminoheptanedioate. N-Succinyl-LL-2,6-diaminoheptanedioate + 2-Oxoglutarate <=> N-Succinyl-2-L-amino-6-oxoheptanedioate + L-Glutamate (R04475, EC 2.6.1.17). Catalysed by acetylornithine/N-succinyldiaminopimelate aminotransferase: X265_19710, X265_34545; N-succinyldiaminopimelate aminotransferase: X265_01165, X265_24325.
7) N-Succinyl-LL-2,6-diaminoheptanedioate => LL-2,6-Diaminoheptanedioate. N-Succinyl-LL-2,6-diaminoheptanedioate + H2O <=> Succinate + LL-2,6-Diaminoheptanedioate (R02734, EC 3.5.1.18). Catalysed by succinyl-diaminopimelate desuccinylase: X265_04485.
8) LL-2,6-Diaminoheptanedioate <=> meso-2,6-Diaminoheptanedioate (R02735, EC 5.1.1.7). Catalysed by diaminopimelate epimerase: X265_01880.
9) meso-2,6-Diaminoheptanedioate => L-Lysine. meso-2,6-Diaminoheptanedioate <=> L-Lysine + CO2 (R00451, EC 4.1.1.20). Catalysed by diaminopimelate decarboxylase: lysA (X265_33040).

Reaction sequence 3
1) 5-Phospho-alpha-D-ribose 1-diphosphate => 1-(5-Phospho-D-ribosyl)-ATP. 1-(5-Phospho-D-ribosyl)-ATP + Diphosphate <=> ATP + 5-Phospho-alpha-D-ribose 1-diphosphate (R01071, EC 2.4.2.17). Catalysed by ATP phosphoribosyltransferase: X265_31915; ATP phosphoribosyltransferase regulatory subunit: X265_31910.
2) 1-(5-Phospho-D-ribosyl)-ATP => Phosphoribosyl-AMP. 1-(5-Phospho-D-ribosyl)-ATP + H2O <=> Phosphoribosyl-AMP + Diphosphate (R04035, EC 3.6.1.31). Catalysed by phosphoribosyl-ATP pyrophosphohydrolase: X265_00970, hisE (X265_05610).
3) Phosphoribosyl-AMP => 5-(5-Phospho-D-ribosylaminoformimino)-1-(5-phosphoribosyl)-imidazole-4-carboxamide. Phosphoribosyl-AMP + H2O <=> 5-(5-Phospho-D-ribosylaminoformimino)-1-(5-phosphoribosyl)-imidazole-4-carboxamide (R04037, EC 3.5.4.19). Catalysed by phosphoribosyl-AMP cyclohydrolase: X265_16015.
4) 5-(5-Phospho-D-ribosylaminoformimino)-1-(5-phosphoribosyl)-imidazole-4-carboxamide <=> N-(5'-Phospho-D-1'-ribulosylformimino)-5-amino-1-(5''-phospho-D-ribosyl)-4-imidazolecarboxamide (R04640, EC 5.3.1.16). Catalysed by phosphoribosylformimino-5-aminoimidazole carboxamide ribotide isomerase: X265_00980.
5) N-(5'-Phospho-D-1'-ribulosylformimino)-5-amino-1-(5''-phospho-D-ribosyl)-4-imidazolecarboxamide => D-erythro-1-(Imidazol-4-yl)glycerol 3-phosphate. N-(5'-Phospho-D-1'-ribulosylformimino)-5-amino-1-(5''-phospho-D-ribosyl)-4-imidazolecarboxamide + L-Glutamine <=> D-erythro-1-(Imidazol-4-yl)glycerol 3-phosphate + 1-(5'-Phosphoribosyl)-5-amino-4-imidazolecarboxamide + L-Glutamate (R04558, EC 4.3.2.10). Catalysed by imidazole glycerol-phosphate synthase subunit HisF: X265_00975, X265_13800; imidazole glycerol-phosphate synthase subunit HisH: X265_00985, X265_13795.
6) D-erythro-1-(Imidazol-4-yl)glycerol 3-phosphate => 3-(Imidazol-4-yl)-2-oxopropyl phosphate. D-erythro-1-(Imidazol-4-yl)glycerol 3-phosphate <=> 3-(Imidazol-4-yl)-2-oxopropyl phosphate + H2O (R03457, EC 4.2.1.19). Catalysed by imidazoleglycerol-phosphate dehydratase: X265_00995.
7) 3-(Imidazol-4-yl)-2-oxopropyl phosphate => L-Histidinol phosphate. L-Histidinol phosphate + 2-Oxoglutarate <=> 3-(Imidazol-4-yl)-2-oxopropyl phosphate + L-Glutamate (R03243, EC 2.6.1.9). Catalysed by histidinol-phosphate aminotransferase: X265_32960, hisC (X265_37110).
8) L-Histidinol phosphate => L-Histidinol. L-Histidinol phosphate + H2O <=> L-Histidinol + Orthophosphate (R03013, EC 3.1.3.15). Catalysed by histidinol-phosphatase: hisN (X265_32415).
9) L-Histidinol => L-Histidinal. L-Histidinol + NAD+ <=> L-Histidinal + NADH + H+ (R03012, EC 1.1.1.23). Catalysed by histidinol dehydrogenase: hisD (X265_05065).
10) L-Histidinal => L-Histidine. L-Histidinal + H2O + NAD+ <=> L-Histidine + NADH + H+ (R01163, EC 1.1.1.23). Catalysed by histidinol dehydrogenase: hisD.

Reaction sequence 4
1) Phosphoenolpyruvate + D-Erythrose 4-phosphate => 2-Dehydro-3-deoxy-D-arabino-heptonate 7-phosphate. Phosphoenolpyruvate + D-Erythrose 4-phosphate + H2O <=> 2-Dehydro-3-deoxy-D-arabino-heptonate 7-phosphate + Orthophosphate (R01826, EC 2.5.1.54). Catalysed by 3-deoxy-7-phosphoheptulonate synthase: X265_18505, X265_24425.
2) 2-Dehydro-3-deoxy-D-arabino-heptonate 7-phosphate => 3-Dehydroquinate. 2-Dehydro-3-deoxy-D-arabino-heptonate 7-phosphate <=> 3-Dehydroquinate + Orthophosphate (R03083, EC 4.2.3.4). Catalysed by 3-dehydroquinate synthase: X265_03015.
3) 3-Dehydroquinate => 3-Dehydroshikimate. 3-Dehydroquinate <=> 3-Dehydroshikimate + H2O (R03084, EC 4.2.1.10). Catalysed by 3-dehydroquinate dehydratase II: aroQ (X265_05355), aroQ (X265_17980).
4) 3-Dehydroshikimate => Shikimate. Shikimate + NADP+ <=> 3-Dehydroshikimate + NADPH + H+ (R02413, EC 1.1.1.25). Catalysed by shikimate dehydrogenase: X265_05325, X265_31380.
5) Shikimate => Shikimate 3-phosphate. ATP + Shikimate <=> ADP + Shikimate 3-phosphate (R02412, EC 2.7.1.71). Catalysed by shikimate kinase: X265_03010.
6) Shikimate 3-phosphate => 5-O-(1-Carboxyvinyl)-3-phosphoshikimate. Phosphoenolpyruvate + Shikimate 3-phosphate <=> Orthophosphate + 5-O-(1-Carboxyvinyl)-3-phosphoshikimate (R03460, EC 2.5.1.19). Catalysed by 3-phosphoshikimate 1-carboxyvinyltransferase: aroA (X265_00445).
7) 5-O-(1-Carboxyvinyl)-3-phosphoshikimate => Chorismate. 5-O-(1-Carboxyvinyl)-3-phosphoshikimate <=> Chorismate + Orthophosphate (R01714, EC 4.2.3.5). Catalysed by chorismate synthase: X265_27760.

Reaction sequence 5
1) Chorismate => Anthranilate. Chorismate + Ammonia <=> Anthranilate + Pyruvate + H2O (R00985, EC 4.1.3.27). Catalysed by anthranilate synthase: X265_28615. Alternatively: Chorismate + L-Glutamine <=> Anthranilate + Pyruvate + L-Glutamate (R00986, EC 4.1.3.27). Catalysed by anthranilate synthase: X265_28615.
2) Anthranilate => N-(5-Phospho-D-ribosyl)anthranilate. N-(5-Phospho-D-ribosyl)anthranilate + Diphosphate <=> Anthranilate + 5-Phospho-alpha-D-ribose 1-diphosphate (R01073, EC 2.4.2.18). Catalysed by anthranilate phosphoribosyltransferase: trpD (X265_20610).
3) N-(5-Phospho-D-ribosyl)anthranilate <=> 1-(2-Carboxyphenylamino)-1-deoxy-D-ribulose 5-phosphate (R03509, EC 5.3.1.24). Catalysed by phosphoribosylanthranilate isomerase: X265_00415.
4) 1-(2-Carboxyphenylamino)-1-deoxy-D-ribulose 5-phosphate => Indoleglycerol phosphate. 1-(2-Carboxyphenylamino)-1-deoxy-D-ribulose 5-phosphate <=> Indoleglycerol phosphate + CO2 + H2O (R03508, EC 4.1.1.48). Catalysed by indole-3-glycerol phosphate synthase: X265_20615.
5) Indoleglycerol phosphate => L-Tryptophan. L-Serine + Indoleglycerol phosphate <=> L-Tryptophan + D-Glyceraldehyde 3-phosphate + H2O (R02722, EC 4.2.1.20). Catalysed by tryptophan synthase alpha chain: X265_00405; tryptophan synthase beta chain: trpB (X265_00410).

Reaction sequence 6
1) L-Glutamate => N-Acetyl-L-glutamate. Acetyl-CoA + L-Glutamate <=> CoA + N-Acetyl-L-glutamate (R00259, EC 2.3.1.1). Catalysed by glutamate N-acetyltransferase / amino-acid N-acetyltransferase: X265_02935.
2) N-Acetyl-L-glutamate => N-Acetyl-L-glutamate 5-phosphate. ATP + N-Acetyl-L-glutamate <=> ADP + N-Acetyl-L-glutamate 5-phosphate (R02649, EC 2.7.2.8). Catalysed by acetylglutamate kinase: argB (X265_04525).
3) N-Acetyl-L-glutamate 5-phosphate => N-Acetyl-L-glutamate 5-semialdehyde. N-Acetyl-L-glutamate 5-semialdehyde + Orthophosphate + NADP+ <=> N-Acetyl-L-glutamate 5-phosphate + NADPH + H+ (R03443, EC 1.2.1.38). Catalysed by N-acetyl-gamma-glutamyl-phosphate reductase: argC (X265_18300).
4) N-Acetyl-L-glutamate 5-semialdehyde => N-Acetylornithine. N-Acetylornithine + 2-Oxoglutarate <=> N-Acetyl-L-glutamate 5-semialdehyde + L-Glutamate (R02283, EC 2.6.1.11). Catalysed by acetylornithine/N-succinyldiaminopimelate aminotransferase: X265_19710, X265_34545.
5) N-Acetylornithine => L-Ornithine. N-Acetylornithine + H2O <=> Acetate + L-Ornithine (R00669, EC 3.5.1.16). Catalysed by acetylornithine deacetylase: X265_17360, argE (X265_22960), argE (X265_38940). Alternatively: N-Acetylornithine + L-Glutamate <=> L-Ornithine + N-Acetyl-L-glutamate (R02282, EC 2.3.1.35). Catalysed by glutamate N-acetyltransferase / amino-acid N-acetyltransferase: X265_02935.

Reaction sequence 7
1) Glycerone phosphate <=> D-Glyceraldehyde 3-phosphate. D-Glyceraldehyde 3-phosphate <=> Glycerone phosphate (R01015, EC 5.3.1.1). Catalysed by triosephosphate isomerase (TIM): X265_20600.
2) D-Glyceraldehyde 3-phosphate <=> 3-Phospho-D-glyceroyl phosphate. D-Glyceraldehyde 3-phosphate + Orthophosphate + NAD+ <=> 3-Phospho-D-glyceroyl phosphate + NADH + H+ (R01061, EC 1.2.1.12). Catalysed by glyceraldehyde 3-phosphate dehydrogenase (phosphorylating): gap (X265_07050).
3) 3-Phospho-D-glyceroyl phosphate <=> 3-Phospho-D-glycerate. ATP + 3-Phospho-D-glycerate <=> ADP + 3-Phospho-D-glyceroyl phosphate (R01512, EC 2.7.2.3). Catalysed by phosphoglycerate kinase: pgk (X265_07045).
4) 3-Phospho-D-glycerate <=> 2-Phospho-D-glycerate. 2-Phospho-D-glycerate <=> 3-Phospho-D-glycerate (R01518, EC 5.4.2.11). Catalysed by 2,3-bisphosphoglycerate-dependent phosphoglycerate mutase: X265_00780.
5) 2-Phospho-D-glycerate <=> Phosphoenolpyruvate. 2-Phospho-D-glycerate <=> Phosphoenolpyruvate + H2O (R00658, EC 4.2.1.11). Catalysed by enolase 1/2/3: X265_20550.
6) Phosphoenolpyruvate => Pyruvate. ATP + Pyruvate <=> ADP + Phosphoenolpyruvate (R00200, EC 2.7.1.40). Catalysed by pyruvate kinase: pyk (X265_07555), pyk (X265_38625), pyk (X265_40210).

Reaction sequence 8
1) L-Aspartate => 4-Phospho-L-aspartate. Reaction R00480 (X265_02885, X265_36920), as in step 1 of reaction sequence 2.
2) 4-Phospho-L-aspartate => L-Aspartate 4-semialdehyde. Reaction R02291 (X265_01745, X265_20035), as in step 2 of reaction sequence 2.
3) L-Aspartate 4-semialdehyde => L-Homoserine. L-Homoserine + NAD+ <=> L-Aspartate 4-semialdehyde + NADH + H+ (R01773, EC 1.1.1.3). Catalysed by homoserine dehydrogenase: X265_18325. Alternatively: L-Homoserine + NADP+ <=> L-Aspartate 4-semialdehyde + NADPH + H+ (R01775, EC 1.1.1.3). Catalysed by homoserine dehydrogenase: X265_18325.
4) L-Homoserine => O-Phospho-L-homoserine. ATP + L-Homoserine <=> ADP + O-Phospho-L-homoserine (R01771, EC 2.7.1.39). Catalysed by homoserine kinase type II: X265_05565.
5) O-Phospho-L-homoserine => L-Threonine. O-Phospho-L-homoserine + H2O <=> L-Threonine + Orthophosphate (R01466, EC 4.2.3.1). Catalysed by threonine synthase: X265_20475, X265_30410, X265_33985.

Reaction sequence 9
1) D-Fructose 6-phosphate + D-Glyceraldehyde 3-phosphate <=> D-Erythrose 4-phosphate + D-Xylulose 5-phosphate (R01067, EC 2.2.1.1). Catalysed by transketolase: tkt (X265_07055), tkt (X265_28120), tkt (X265_38540), X265_38655, X265_38660.
2) D-Erythrose 4-phosphate + D-Fructose 6-phosphate <=> Sedoheptulose 7-phosphate + D-Glyceraldehyde 3-phosphate. Sedoheptulose 7-phosphate + D-Glyceraldehyde 3-phosphate <=> D-Erythrose 4-phosphate + D-Fructose 6-phosphate (R08575, EC 2.2.1.2). Catalysed by transaldolase / glucose-6-phosphate isomerase: X265_09455.
3) Sedoheptulose 7-phosphate + D-Glyceraldehyde 3-phosphate <=> D-Ribose 5-phosphate + D-Xylulose 5-phosphate (R01641, EC 2.2.1.1). Catalysed by transketolase: tkt, X265_38655, X265_38660.
4) D-Xylulose 5-phosphate <=> D-Ribulose 5-phosphate. D-Ribulose 5-phosphate <=> D-Xylulose 5-phosphate (R01529, EC 5.1.3.1). Catalysed by ribulose-phosphate 3-epimerase: X265_15225, X265_28095, X265_38560.
5) D-Ribulose 5-phosphate <=> D-Ribose 5-phosphate. D-Ribose 5-phosphate <=> D-Ribulose 5-phosphate (R01056, EC 5.3.1.6). Catalysed by ribose 5-phosphate isomerase A: X265_24545; ribose 5-phosphate isomerase B: rpiB (X265_34335).

Reaction sequence 10
1) 3-Phospho-D-glycerate <=> 3-Phosphonooxypyruvate. 3-Phospho-D-glycerate + NAD+ <=> 3-Phosphonooxypyruvate + NADH + H+ (R01513, EC 1.1.1.95). Catalysed by D-3-phosphoglycerate dehydrogenase / 2-oxoglutarate reductase: X265_04810, X265_07845, X265_10450, X265_19610, X265_25150, X265_26360, X265_31325.
2) 3-Phosphonooxypyruvate <=> O-Phospho-L-serine. O-Phospho-L-serine + 2-Oxoglutarate <=> 3-Phosphonooxypyruvate + L-Glutamate (R04173, EC 2.6.1.52). Catalysed by phosphoserine aminotransferase: X265_31330.
3) O-Phospho-L-serine => L-Serine. O-Phospho-L-serine + H2O <=> L-Serine + Orthophosphate (R00582, EC 3.1.3.3). Catalysed by phosphoserine phosphatase: serB (X265_10640).

Reaction sequence 11
1) Oxaloacetate + Acetyl-CoA => Citrate. Citrate + CoA <=> Acetyl-CoA + H2O + Oxaloacetate (R00351, EC 2.3.3.1). Catalysed by citrate synthase: X265_03040, X265_03045, gltA (X265_20700).
2) Citrate => Isocitrate. Citrate <=> cis-Aconitate + H2O (R01325, EC 4.2.1.3). Catalysed by aconitate hydratase: acnA (X265_01940). Then: Isocitrate <=> cis-Aconitate + H2O (R01900, EC 4.2.1.3). Catalysed by aconitate hydratase: acnA. Alternatively: Citrate <=> Isocitrate (R01324, EC 4.2.1.3). Catalysed by aconitate hydratase: acnA.
3) Isocitrate => 2-Oxoglutarate. Isocitrate + NADP+ <=> Oxalosuccinate + NADPH + H+ (R01899, EC 1.1.1.42). Catalysed by isocitrate dehydrogenase: X265_14930. Then: Oxalosuccinate <=> 2-Oxoglutarate + CO2 (R00268, EC 1.1.1.42). Catalysed by isocitrate dehydrogenase: X265_14930. Alternatively: Isocitrate + NADP+ <=> 2-Oxoglutarate + CO2 + NADPH + H+ (R00267, EC 1.1.1.42). Catalysed by isocitrate dehydrogenase: X265_14930.

Reaction sequence 12
1) L-Glutamate => L-Glutamyl 5-phosphate. ATP + L-Glutamate <=> ADP + L-Glutamyl 5-phosphate (R00239, EC 2.7.2.11). Catalysed by glutamate 5-kinase: X265_02130.
2) L-Glutamyl 5-phosphate => L-Glutamate 5-semialdehyde. L-Glutamate 5-semialdehyde + Orthophosphate + NADP+ <=> L-Glutamyl 5-phosphate + NADPH + H+ (R03313, EC 1.2.1.41). Catalysed by glutamate-5-semialdehyde dehydrogenase: X265_02125.
3) L-Glutamate 5-semialdehyde => (S)-1-Pyrroline-5-carboxylate. L-Glutamate 5-semialdehyde <=> (S)-1-Pyrroline-5-carboxylate + H2O (R03314). Non-enzymatic.
4) (S)-1-Pyrroline-5-carboxylate => L-Proline. L-Proline + NADP+ <=> (S)-1-Pyrroline-5-carboxylate + NADPH + H+ (R01251, EC 1.5.1.2). Catalysed by pyrroline-5-carboxylate reductase: X265_31595, X265_39435.

Reaction sequence 13
1) Carbamoyl phosphate + L-Ornithine => L-Citrulline. Carbamoyl phosphate + L-Ornithine <=> Orthophosphate + L-Citrulline (R01398, EC 2.1.3.3). Catalysed by ornithine carbamoyltransferase: argF (X265_34540).
2) L-Citrulline + L-Aspartate => N-(L-Arginino)succinate. ATP + L-Citrulline + L-Aspartate <=> AMP + Diphosphate + N-(L-Arginino)succinate (R01954, EC 6.3.4.5). Catalysed by argininosuccinate synthase: X265_01625.
3) N-(L-Arginino)succinate => L-Arginine + Fumarate. N-(L-Arginino)succinate <=> Fumarate + L-Arginine (R01086, EC 4.3.2.1). Catalysed by argininosuccinate lyase: argH (X265_33050), X265_39550.

Reaction sequence 14
1) L-Serine => O-Acetyl-L-serine. L-Serine + Acetyl-CoA <=> O-Acetyl-L-serine + CoA (R00586, EC 2.3.1.30). Catalysed by serine O-acetyltransferase: X265_13030, cysE (X265_15730).
2) O-Acetyl-L-serine + Hydrogen sulfide => L-Cysteine. O-Acetyl-L-serine + Hydrogen sulfide <=> L-Cysteine + Acetate (R00897, EC 2.5.1.47). Catalysed by cysteine synthase: X265_02795, X265_04710, cysK (X265_12500), X265_18970, cysK (X265_20005).

Reaction sequence 15 (genes listed for only part of it)
1) L-Aspartate => 4-Phospho-L-aspartate. Reaction R00480 (X265_02885, X265_36920), as in step 1 of reaction sequence 2.
2) 4-Phospho-L-aspartate => L-Aspartate 4-semialdehyde. Reaction R02291 (X265_01745, X265_20035), as in step 2 of reaction sequence 2.
3) L-Aspartate 4-semialdehyde => L-Homoserine. Reaction R01773 (X265_18325), as in step 3 of reaction sequence 8. Alternatively: Reaction R01775 (X265_18325), as in step 3 of reaction sequence 8.
4) L-Homoserine => O-Succinyl-L-homoserine. Succinyl-CoA + L-Homoserine <=> CoA + O-Succinyl-L-homoserine (R01777, EC 2.3.1.46). Catalysed by homoserine O-acetyltransferase/O-succinyltransferase: X265_09815, X265_32950, X265_33385; homoserine O-succinyltransferase/O-acetyltransferase: X265_02770.
5) O-Succinyl-L-homoserine => L-Cystathionine. Reaction R03260. No gene is listed for this step.
6) From the product of step 3: L-Homoserine => O-Phospho-L-homoserine. Reaction R01771 (X265_05565), as in step 4 of reaction sequence 8.
7) O-Phospho-L-homoserine => L-Cystathionine. Reaction R13363. No gene is listed for this step.
8) L-Cystathionine => L-Homocysteine. L-Cystathionine + H2O <=> L-Homocysteine + Ammonia + Pyruvate (R01286, EC 4.4.1.13). Catalysed by cysteine-S-conjugate beta-lyase: metC (X265_18945).
9) L-Homocysteine => L-Methionine. 5-Methyltetrahydrofolate + L-Homocysteine <=> Tetrahydrofolate + L-Methionine (R00946, EC 2.1.1.13). Catalysed by 5-methyltetrahydrofolate--homocysteine methyltransferase: X265_06505. Alternatively: 5-Methyltetrahydropteroyltri-L-glutamate + L-Homocysteine <=> Tetrahydropteroyltri-L-glutamate + L-Methionine (R04405, EC 2.1.1.14). Catalysed by 5-methyltetrahydropteroyltriglutamate--homocysteine methyltransferase: X265_15595.

Reaction sequence 16 (genes listed for only part of it)
1) Pyruvate => (R)-2-Methylmalate. Reaction R07399. No gene is listed for this step.
2) (R)-2-Methylmalate => 2-Methylmaleate. (R)-2-Methylmalate <=> 2-Methylmaleate + H2O (R03896, EC 4.2.1.35). Catalysed by 3-isopropylmalate/(R)-2-methylmalate dehydratase large subunit: leuC (X265_01820), leuC (X265_27740), leuC (X265_37665), leuC (X265_37730), leuC (X265_37975); 3-isopropylmalate/(R)-2-methylmalate dehydratase small subunit: leuD (X265_01780), leuD (X265_27745), leuD (X265_37725), leuD (X265_37980).
3) 2-Methylmaleate => D-erythro-3-Methylmalate. 2-Methylmaleate + H2O <=> D-erythro-3-Methylmalate (R03898, EC 4.2.1.35). Catalysed by 3-isopropylmalate/(R)-2-methylmalate dehydratase large subunit: leuC; 3-isopropylmalate/(R)-2-methylmalate dehydratase small subunit: leuD.
4) D-erythro-3-Methylmalate => 2-Oxobutanoate. 2-Oxobutanoate + CO2 + NADH + H+ <=> D-erythro-3-Methylmalate + NAD+ (R00994, EC 1.1.1.85). Catalysed by 3-isopropylmalate dehydrogenase: leuB (X265_01725), X265_26935, X265_27150.

Reaction sequence 17 (genes listed for only part of it)
1) Chorismate => Prephenate. Reaction R01715. No gene is listed for this step.
2) Prephenate => Phenylpyruvate. Prephenate <=> Phenylpyruvate + H2O + CO2 (R01373, EC 4.2.1.51, 4.2.1.91). Catalysed by cyclohexadienyl dehydratase: X265_19625; prephenate dehydratase: X265_06520.
3) Phenylpyruvate => L-Phenylalanine. L-Phenylalanine + 2-Oxoglutarate <=> Phenylpyruvate + L-Glutamate (R00694, EC 2.6.1.1, 2.6.1.57, 2.6.1.9). Catalysed by aspartate aminotransferase: X265_31405, X265_35740, X265_38460, X265_39480, X265_39810; histidinol-phosphate aminotransferase: X265_32960, hisC; aromatic-amino-acid transaminase: X265_37560.

Reaction sequence 18 (genes listed for only part of it)
1) Chorismate => Prephenate. Reaction R01715. No gene is listed for this step.
2) Prephenate => 3-(4-Hydroxyphenyl)pyruvate. Prephenate + NAD+ <=> 3-(4-Hydroxyphenyl)pyruvate + CO2 + NADH + H+ (R01728, EC 1.3.1.12). Catalysed by cyclohexadieny/prephenate dehydrogenase: X265_32965.
3) 3-(4-Hydroxyphenyl)pyruvate => L-Tyrosine. L-Tyrosine + 2-Oxoglutarate <=> 3-(4-Hydroxyphenyl)pyruvate + L-Glutamate (R00734, EC 2.6.1.1, 2.6.1.57, 2.6.1.9). Catalysed by aspartate aminotransferase: X265_31405, X265_35740, X265_38460, X265_39480, X265_39810; histidinol-phosphate aminotransferase: X265_32960, hisC; aromatic-amino-acid transaminase: X265_37560.

Reaction sequence 19 (genes listed for only part of it)
1) Chorismate => Prephenate. Reaction R01715. No gene is listed for this step.
2) Prephenate => L-Arogenate. Oxaloacetate + L-Arogenate <=> L-Aspartate + Prephenate (R01731, EC 2.6.1.57). Catalysed by aromatic-amino-acid transaminase: X265_37560.
3) L-Arogenate => L-Tyrosine. L-Arogenate + NAD+ <=> L-Tyrosine + CO2 + NADH + H+ (R00732, EC 1.3.1.43). Catalysed by cyclohexadieny/prephenate dehydrogenase: X265_32965.

Reaction sequence 20 (genes listed for only part of it)
1) D-Ribulose 5-phosphate + Formaldehyde <=> D-arabino-Hex-3-ulose 6-phosphate. Reaction R05338. No gene is listed for this step.
2) D-arabino-Hex-3-ulose 6-phosphate <=> D-Fructose 6-phosphate. Reaction R05339. No gene is listed for this step.
3) D-Fructose 6-phosphate <=> D-Fructose 1,6-bisphosphate. ATP + D-Fructose 6-phosphate <=> ADP + D-Fructose 1,6-bisphosphate (R00756, EC 2.7.1.11). Catalysed by 6-phosphofructokinase 2: X265_27615.
4) D-Fructose 1,6-bisphosphate <=> D-Glyceraldehyde 3-phosphate. D-Fructose 1,6-bisphosphate <=> Glycerone phosphate + D-Glyceraldehyde 3-phosphate (R01068, EC 4.1.2.13). Catalysed by fructose-bisphosphate aldolase, class I: X265_07035; fructose-bisphosphate aldolase, class II: X265_07040, X265_28115.

Further reactions
N-Acetyl-L-citrulline => L-Citrulline. N-Acetyl-L-citrulline + H2O <=> Acetate + L-Citrulline (R09107, EC 3.5.1.16). Catalysed by acetylornithine deacetylase: X265_17360, argE.
L-Threonine => 2-Oxobutanoate. L-Threonine <=> 2-Oxobutanoate + Ammonia (R00996, EC 4.3.1.19). Catalysed by threonine dehydratase: X265_06495, X265_14190, X265_20240.
L-Methionine => S-Adenosyl-L-methionine. Orthophosphate + Diphosphate + S-Adenosyl-L-methionine <=> ATP + L-Methionine + H2O (R00177, EC 2.5.1.6). Catalysed by S-adenosylmethionine synthetase: X265_13965.
S-Adenosyl-L-homocysteine => S-Ribosyl-L-homocysteine. S-Adenosyl-L-homocysteine + H2O <=> S-Ribosyl-L-homocysteine + Adenine (R00194, EC 3.2.2.9). Catalysed by adenosylhomocysteine nucleosidase: X265_25975.
L-Arginine => L-Ornithine + Urea. L-Arginine + H2O <=> L-Ornithine + Urea (R00551, EC 3.5.3.1). Catalysed by arginase: rocF (X265_11875).
L-Arogenate => L-Phenylalanine. L-Arogenate <=> L-Phenylalanine + H2O + CO2 (R00691, EC 4.2.1.51, 4.2.1.91). Catalysed by cyclohexadienyl dehydratase: X265_19625; prephenate dehydratase: X265_06520.
D-Ribose 5-phosphate => 5-Phospho-alpha-D-ribose 1-diphosphate. ATP + D-Ribose 5-phosphate <=> AMP + 5-Phospho-alpha-D-ribose 1-diphosphate (R01049, EC 2.7.6.1). Catalysed by ribose-phosphate pyrophosphokinase: X265_25425, X265_31580.
L-Aspartate 4-semialdehyde => L-2,4-Diaminobutanoate. L-Glutamate + L-Aspartate 4-semialdehyde <=> 2-Oxoglutarate + L-2,4-Diaminobutanoate (R06977, EC 2.6.1.76). Catalysed by diaminobutyrate-2-oxoglutarate transaminase: ectB (X265_36910).
3-Methyl-2-oxobutanoic acid => alpha-Isopropylmalate. alpha-Isopropylmalate + CoA <=> Acetyl-CoA + 3-Methyl-2-oxobutanoic acid + H2O (R01213, EC 2.3.3.13). Catalysed by 2-isopropylmalate synthase: X265_10975, X265_24390.
alpha-Isopropylmalate => (2R,3S)-3-Isopropylmalate. (2R,3S)-3-Isopropylmalate <=> alpha-Isopropylmalate (R10170, EC 4.2.1.33). Catalysed by 3-isopropylmalate/(R)-2-methylmalate dehydratase large subunit: leuC; 3-isopropylmalate/(R)-2-methylmalate dehydratase small subunit: leuD.
(2R,3S)-3-Isopropylmalate => 4-Methyl-2-oxopentanoate. (2R,3S)-3-Isopropylmalate + NAD+ <=> 4-Methyl-2-oxopentanoate + CO2 + NADH + H+ (R10052, EC 1.1.1.85). Catalysed by 3-isopropylmalate dehydrogenase: leuB, X265_26935, X265_27150.
L-Aspartate <=> Oxaloacetate. L-Aspartate + 2-Oxoglutarate <=> Oxaloacetate + L-Glutamate (R00355, EC 2.6.1.1). Catalysed by aspartate aminotransferase: X265_31405, X265_35740, X265_38460, X265_39480, X265_39810.
L-Glutamate => L-Glutamine. ATP + L-Glutamate + Ammonia <=> ADP + Orthophosphate + L-Glutamine (R00253, EC 6.3.1.2). Catalysed by glutamine synthetase: X265_17435, glnA (X265_21260), X265_34680.
L-Glutamine => L-Glutamate. 2 L-Glutamate + NADP+ <=> L-Glutamine + 2-Oxoglutarate + NADPH + H+ (R00114, EC 1.4.1.13). Catalysed by glutamate synthase (NADPH) large chain: X265_32505, X265_36175; glutamate synthase (NADPH) small chain: gltD (X265_32510).
L-Threonine <=> Glycine. L-Threonine <=> Glycine + Acetaldehyde (R00751, EC 4.1.2.48). Catalysed by threonine aldolase: X265_15110.
Glycine <=> L-Serine. 5,10-Methylenetetrahydrofolate + Glycine + H2O <=> Tetrahydrofolate + L-Serine (R00945, EC 2.1.2.1). Catalysed by glycine hydroxymethyltransferase: glyA (X265_21540).
L-Serine => Pyruvate. L-Serine <=> Pyruvate + Ammonia (R00220, EC 4.3.1.19). Catalysed by threonine dehydratase: X265_06495, X265_14190, X265_20240.
(S)-1-Pyrroline-5-carboxylate => L-Proline. L-Proline + NAD+ <=> (S)-1-Pyrroline-5-carboxylate + NADH + H+ (R01248, EC 1.5.1.2). Catalysed by pyrroline-5-carboxylate reductase: X265_31595, X265_39435.
O-Phospho-L-serine => L-Cysteine. O-Phospho-L-serine + Hydrogen sulfide <=> L-Cysteine + Orthophosphate (R07274, EC 2.5.1.47). Catalysed by cysteine synthase: X265_02795, X265_04710, cysK, X265_18970.
L-Histidinol => L-Histidine. L-Histidinol + 2 NAD+ + H2O <=> L-Histidine + 2 NADH + 2 H+ (R01158, EC 1.1.1.23). Catalysed by histidinol dehydrogenase: hisD.
L-Leucine <=> 4-Methyl-2-oxopentanoate. L-Leucine + 2-Oxoglutarate <=> 4-Methyl-2-oxopentanoate + L-Glutamate (R01090, EC 2.6.1.42). Catalysed by branched-chain amino acid aminotransferase: X265_02815, X265_31615.

Name of this pathway: Biosynthesis of amino acids - Bradyrhizobium guangdongense
KEGG pathway bgq01230
Class: Pathway map

Modules complete in this genome
Valine/isoleucine biosynthesis, pyruvate => valine / 2-oxobutanoate => isoleucine (M00019)
Serine biosynthesis, glycerate-3P => serine (M00020)
Cysteine biosynthesis, serine => cysteine (M00021)
Shikimate pathway, phosphoenolpyruvate + erythrose-4P => chorismate (M00022)
Tryptophan biosynthesis, chorismate => tryptophan (M00023)
Histidine biosynthesis, PRPP => histidine (M00026)
Ornithine biosynthesis, glutamate => ornithine (M00028)
Citrate cycle, first carbon oxidation, oxaloacetate => 2-oxoglutarate (M00010)
Glycolysis, core module involving three-carbon compounds (M00002)
PRPP biosynthesis, ribose-5P => PRPP (M00005)
Pentose phosphate pathway, non-oxidative phase, fructose-6P => ribose-5P (M00007)
Proline biosynthesis, glutamate => proline (M00015)
Lysine biosynthesis, succinyl-DAP pathway, aspartate => lysine (M00016)
Threonine biosynthesis, aspartate => homoserine => threonine (M00018)
Isoleucine biosynthesis, threonine => 2-oxobutanoate => isoleucine (M00570)
Leucine biosynthesis, 2-oxoisovalerate => 2-oxoisocaproate (M00432)
Arginine biosynthesis, ornithine => arginine (M00844)
